One subsystem of Aliivibrio_salmonicida_A_NWS_MAG_00012__testmultiplegenomes.RAST.fbamodel (TheMEMOLab/SalmonMicrobialGenomeAtlas_SMGA), a genome-scale metabolic model of Aliivibrio salmonicida: 7 reactions and 5 genes.
The model file names no subsystems; reactions are grouped by the subsystem or pathway that their identifiers have in BiGG, VMH, KEGG or MetaCyc, so a group may be only a fragment of its pathway.

- NADP + 5-Methyltetrahydrofolate <-> NADPH + H+ + 5-10-Methylenetetrahydrofolate in the cytosol_0. 5-methyltetrahydrofolate:NADP+ oxidoreductase (EC 1.5.1.20), encoded by Aliivibrio_salmonicida_A_NWS_MAG_00012__testmultiplegenomes.RAST.CDS.2700.
- NADP + 5-10-Methylenetetrahydrofolate <-> NADPH + 5-10-Methenyltetrahydrofolate in the cytosol_0. 5,10-methylenetetrahydrofolate:NADP+ oxidoreductase (EC 1.5.1.5), encoded by Aliivibrio_salmonicida_A_NWS_MAG_00012__testmultiplegenomes.RAST.CDS.1515.
- H2O + 5-10-Methenyltetrahydrofolate <-> H+ + 10-Formyltetrahydrofolate in the cytosol_0. 5,10-Methenyltetrahydrofolate 5-hydrolase(decyclizing) (EC 3.5.4.9), encoded by Aliivibrio_salmonicida_A_NWS_MAG_00012__testmultiplegenomes.RAST.CDS.1515.
- 2 H+ + Tetrahydrofolate + N-Formyl-GAR <-> H2O + 5-10-Methenyltetrahydrofolate + GAR in the cytosol_0. rxn03005 (EC 2.1.2.2), encoded by Aliivibrio_salmonicida_A_NWS_MAG_00012__testmultiplegenomes.RAST.CDS.293.
- ATP + 5-Formyltetrahydrofolate -> ADP + Phosphate + 5-10-Methenyltetrahydrofolate in the cytosol_0. 5-Formyltetrahydrofolate cyclo-ligase (ADP-forming) (EC 6.3.3.2), encoded by Aliivibrio_salmonicida_A_NWS_MAG_00012__testmultiplegenomes.RAST.CDS.781.
- NADP + Tetrahydrofolate <-> NADPH + H+ + Dihydrofolate in the cytosol_0. 5,6,7,8-Tetrahydrofolate:NADP+ oxidoreductase (EC 1.5.1.3), encoded by Aliivibrio_salmonicida_A_NWS_MAG_00012__testmultiplegenomes.RAST.CDS.860.
- NADP + Dihydrofolate <-> NADPH + H+ + Folate in the cytosol_0. Dihydrofolate:NADP+ oxidoreductase (EC 1.5.1.3), encoded by Aliivibrio_salmonicida_A_NWS_MAG_00012__testmultiplegenomes.RAST.CDS.860.

Subsystem: One carbon pool by folate